# Cardiolipin Biosynthesis CL(a-13:0/i-13:0/i-15:0/a-25:0) (SMP0045743, PW046649)

Organism: Homo sapiens
Category: Disease

## Summary
Cardiolipin (CL) is an important component of the inner mitochondrial membrane where it constitutes about 20% of the total lipid composition. It is essential for the optimal function of numerous enzymes that are involved in mitochondrial energy metabolism. (Wikipedia) Cardiolipin biosynthesis occurs mainly in the mitochondria, but there also exists an alternative synthesis route for CDP-diacylglycerol that takes place in the endoplasmic reticulum. This second route may supplement this pathway. All membrane-localized enzymes are coloured dark green in the image. First, dihydroxyacetone phosphate (or glycerone phosphate) from glycolysis is used by the cytosolic enzyme glycerol-3-phosphate dehydrogenase [NAD(+)] to synthesize sn-glycerol 3-phosphate. Second, the mitochondrial outer membrane enzyme glycerol-3-phosphate acyltransferase esterifies an acyl-group to the sn-1 position of sn-glycerol 3-phosphate to form 1-acyl-sn-glycerol 3-phosphate (lysophosphatidic acid or LPA). Third, the enzyme 1-acyl-sn-glycerol-3-phosphate acyltransferase converts LPA into phosphatidic acid (PA or 1,2-diacyl-sn-glycerol 3-phosphate) by esterifying an acyl-group to the sn-2 position of the glycerol backbone. PA is then transferred to the inner mitochondrial membrane to continue cardiolipin synthesis. Fourth, magnesium-dependent phosphatidate cytidylyltransferase catalyzes the conversion of PA into CDP-diacylglycerol. Fifth, CDP-diacylglycerol--glycerol-3-phosphate 3-phosphatidyltransferase synthesizes phosphatidylglycerophosphate (PGP). Sixth, phosphatidylglycerophosphatase and protein-tyrosine phosphatase dephosphorylates PGP to form phosphatidylglycerol (PG). Last, cardiolipin synthase catalyzes the synthesis of cardiolipin by transferring a phosphatidyl group from a second CDP-diacylglycerol to PG. It requires a divalent metal cation cofactor. Newly synthesized cardiolipins undergo remodeling, a process carried out by the enzyme tafazzin. A mutated tafazzin gene disrupts this post-synthetic remodeling and causes Barth syndrome (BTHS), an X-linked human disease (PMID: 16973164). BTHS patients seem to lack acyl specificity and consequently, many potential cardiolipin species can exist (PMID: 16226238).

## Steps
1. NADH + Dihydroxyacetone phosphate + Hydrogen Ion => NAD + Glycerol 3-phosphate; enzyme: Glycerol-3-phosphate dehydrogenase [NAD(+)], cytoplasmic (GPD1)
2. Anteisotridecanoyl-CoA + Glycerol 3-phosphate => Coenzyme A + LPA(a-13:0/0:0); enzyme: Glycerol-3-phosphate acyltransferase 1, mitochondrial (GPAM)
3. LPA(a-13:0/0:0) + Isotridecanoyl-CoA => Coenzyme A + PA(a-13:0/i-13:0); enzyme: 1-acyl-sn-glycerol-3-phosphate acyltransferase epsilon (AGPAT5)
4. Cytidine triphosphate + PA(a-13:0/i-13:0) => CDP-DG(a-13:0/i-13:0) + Pyrophosphate; enzyme: Phosphatidate cytidylyltransferase 2 (CDS2); EC 2.7.7.41
5. CDP-DG(a-13:0/i-13:0) + Glycerol 3-phosphate => Cytidine monophosphate + PGP(a-13:0/i-13:0); enzyme: CDP-diacylglycerol--glycerol-3-phosphate 3-phosphatidyltransferase, mitochondrial (PGS1); EC 2.7.8.5
6. PGP(a-13:0/i-13:0) + Water => PG(a-13:0/i-13:0) + Phosphate; enzyme: Phosphatidylglycerophosphatase and protein-tyrosine phosphatase 1 (PTPMT1)
7. CDP-DG(i-15:0/a-25:0) + PG(a-13:0/i-13:0) => Cytidine monophosphate + CL(a-13:0/i-13:0/i-15:0/a-25:0); enzyme: Cardiolipin synthase (CRLS1)

## Linked pathways
Glycolysis via Dihydroxyacetone phosphate

## Proteins
Phosphatidate cytidylyltransferase 2 (CDS2, O95674); Cardiolipin synthase (CRLS1, Q9UJA2); CDP-diacylglycerol--glycerol-3-phosphate 3-phosphatidyltransferase, mitochondrial (PGS1, Q32NB8); Glycerol-3-phosphate acyltransferase 1, mitochondrial (GPAM, Q9HCL2); Glycerol-3-phosphate dehydrogenase [NAD(+)], cytoplasmic (GPD1, P21695); Phosphatidylglycerophosphatase and protein-tyrosine phosphatase 1 (PTPMT1, Q8WUK0); 1-acyl-sn-glycerol-3-phosphate acyltransferase epsilon (AGPAT5, Q9NUQ2)

## Metabolites
Anteisotridecanoyl-CoA; CDP-DG(a-13:0/i-13:0); CDP-DG(i-15:0/a-25:0); CL(a-13:0/i-13:0/i-15:0/a-25:0); Coenzyme A; Cytidine monophosphate; Cytidine triphosphate; Dihydroxyacetone phosphate; Glycerol 3-phosphate; Hydrogen Ion; Isotridecanoyl-CoA; LPA(a-13:0/0:0); NAD; NADH; PA(a-13:0/i-13:0); PG(a-13:0/i-13:0); PGP(a-13:0/i-13:0); Phosphate; Pyrophosphate; Water

## References
PMID 16678169, PMID 21173190, PMID 22409430, PMID 18238778, PMID 16460752, PMID 24549054, PMID 7772607, PMID 14702039, PMID 17974005